548.605 (emmamglass/ProbioticsAndWomensHealth): Exchange and demand reactions
Organism: Klebsiella aerogenes
44 reactions.

Boundary reactions, extracellular, both ways: Citrate; Cl-; Mn2+; L-Methionine; Co2+; Isocitrate; L-Tryptophan; L-Tyrosine; L-Histidine; Folate; Fe2+; Mg; Choline; K+; Ca2+; Thiamin; Nicotinamide; Phosphate; Adenosine; Citrulline; L-Cysteine; L-Phenylalanine; L-Leucine; Riboflavin; Deoxycytidine; BIOT; Na+; H+; H2O; L-Alanine; L-Arginine; L-Asparagine; L-Aspartate; L-Glutamine; L-Glutamate; Glycine; L-Isoleucine; L-Lysine; L-Proline; L-Serine; L-Threonine; L-Valine; D-Glucose.
Boundary reactions, cytosol, leaves the system: Biomass.